Cell Envelope Biosynthesis in Mycoplasma columbinum ATCC 29257
Subsystem of EMBL GEMs Mycoplasma columbinum ATCC 29257, a genome-scale metabolic model of Mycoplasma columbinum ATCC 29257. It holds 11 reactions.
The model file names no subsystems; reactions are grouped by the subsystem or pathway that their identifiers have in BiGG, VMH, KEGG or MetaCyc, so a group may be only a fragment of its pathway.

1. Acyl-[acyl-carrier-protein] synthetase (n-C14:0), EC 6.2.1.20
   Acyl carrier protein + ATP + Tetradecanoate (n-C14:0) => AMP + Myristoyl-ACP (n-C14:0ACP) + Diphosphate  (cytosol)

2. Acyl-[acyl-carrier-protein] synthetase  (n-C16:0), EC 6.2.1.20
   Acyl carrier protein + ATP + Hexadecanoate (n-C16:0) => AMP + Palmitoyl-ACP (n-C16:0ACP) + Diphosphate  (cytosol)

3. Acyl-[acyl-carrier-protein] synthetase  (n-C18:1)
   Acyl carrier protein + ATP + Octadecenoate (n-C18:1) => AMP + Cis-octadec-11-enoyl-[acyl-carrier protein] (n-C18:1) + Diphosphate  (cytosol)

4. Acyl-[acyl-carrier-protein] synthetase  (n-C18:0), EC 6.2.1.20
   Acyl carrier protein + ATP + Octadecanoate (n-C18:0) => AMP + Octadecanoyl-ACP (n-C18:0ACP) + Diphosphate  (cytosol)

5. Acyl-[acyl-carrier-protein] synthetase  (n-C12:0), EC 6.2.1.
   Acyl carrier protein + ATP + Dodecanoate (n-C12:0) => AMP + Dodecanoyl-ACP (n-C12:0ACP) + Diphosphate  (cytosol)

6. Fatty-acid-CoA ligase (tetradecenoate transport via vectoral Co-A coupling)
   ATP [cytosol] + Coenzyme A [cytosol] + H+ [periplasm] + Tetradecenoate (n-C14:1) [periplasm] => AMP [cytosol] + H+ [cytosol] + Diphosphate [cytosol] + Tetradecenoyl-CoA (n-C14:1CoA) [cytosol]

7. Fatty-acid-CoA thioesterase (tetradecenoate)
   H2O + Tetradecenoyl-CoA (n-C14:1CoA) => Coenzyme A + H+ + Tetradecenoate (n-C14:1)  (cytosol)

8. Fatty-acid-CoA ligase (hexadecenoate transport via vectoral Co-A coupling)
   ATP [cytosol] + Coenzyme A [cytosol] + H+ [periplasm] + Hexadecenoate (n-C16:1) [periplasm] => AMP [cytosol] + H+ [cytosol] + Hexadecenoyl-CoA (n-C16:1CoA) [cytosol] + Diphosphate [cytosol]

9. Fatty-acid-CoA thioesterase (hexadecenoate)
   H2O + Hexadecenoyl-CoA (n-C16:1CoA) => Coenzyme A + H+ + Hexadecenoate (n-C16:1)  (cytosol)

10. Acyl-[acyl-carrier-protein] synthetase  (n-C16:1)
   Acyl carrier protein + ATP + Hexadecenoate (n-C16:1) => AMP + Cis-hexadec-9-enoyl-[acyl-carrier protein] (n-C16:1) + Diphosphate  (cytosol)

11. PBP substrate translocator
   Undecaprenyl-diphospho-N-acetylmuramoyl-(N-acetylglucosamine)-L-ala-D-glu-meso-2,6-diaminopimeloyl-D-ala-D-ala [cytosol] <=> Undecaprenyl-diphospho-N-acetylmuramoyl-(N-acetylglucosamine)-L-ala-D-glu-meso-2,6-diaminopimeloyl-D-ala-D-ala [extracellular space]